A KEGG organism pathway
Organism: Chlamydia pneumoniae LPCoLN (Prokaryotes > Bacteria > Chlamydiota > Chlamydia)
Genes are placed on KEGG's reference pathway by orthology. The organism may not use every step.
Only part of this genome's gene assignments is listed here.

Reaction sequence 1
Step 1: beta-D-Glucose 6-phosphate => D-Glucono-1,5-lactone 6-phosphate. beta-D-Glucose 6-phosphate + NADP+ <=> D-Glucono-1,5-lactone 6-phosphate + NADPH + H+ (R02736, EC 1.1.1.363, 1.1.1.49). Catalysed by glucose-6-phosphate 1-dehydrogenase: zwf (CPK_ORF00747). Alternatively: beta-D-Glucose 6-phosphate + NAD+ <=> D-Glucono-1,5-lactone 6-phosphate + NADH + H+ (R10907, EC 1.1.1.363). Catalysed by glucose-6-phosphate 1-dehydrogenase: zwf.
Step 2: D-Glucono-1,5-lactone 6-phosphate => 6-Phospho-D-gluconate. D-Glucono-1,5-lactone 6-phosphate + H2O <=> 6-Phospho-D-gluconate (R02035, EC 3.1.1.31). Catalysed by 6-phosphogluconolactonase: pgl (CPK_ORF00748).
Step 3: 6-Phospho-D-gluconate => D-Ribulose 5-phosphate. 6-Phospho-D-gluconate + NADP+ <=> D-Ribulose 5-phosphate + CO2 + NADPH + H+ (R01528, EC 1.1.1.44). Catalysed by 6-phosphogluconate dehydrogenase: gnd (CPK_ORF00868). Alternatively: 6-Phospho-D-gluconate + NAD+ <=> D-Ribulose 5-phosphate + CO2 + NADH + H+ (R10221, EC 1.1.1.343). Catalysed by 6-phosphogluconate dehydrogenase: gnd.
Step 4: D-Ribulose 5-phosphate <=> D-Xylulose 5-phosphate (R01529, EC 5.1.3.1). Catalysed by ribulose-phosphate 3-epimerase: rpe (CPK_ORF00691).
Step 5: From the product of step 3: D-Ribulose 5-phosphate <=> D-Ribose 5-phosphate. D-Ribose 5-phosphate <=> D-Ribulose 5-phosphate (R01056, EC 5.3.1.6). Catalysed by ribose 5-phosphate isomerase A: rpiA (CPK_ORF00653).
Step 6: D-Ribose 5-phosphate + D-Xylulose 5-phosphate <=> Sedoheptulose 7-phosphate + D-Glyceraldehyde 3-phosphate. Sedoheptulose 7-phosphate + D-Glyceraldehyde 3-phosphate <=> D-Ribose 5-phosphate + D-Xylulose 5-phosphate (R01641, EC 2.2.1.1). Catalysed by transketolase: tkt (CPK_ORF00306).
Step 7: Sedoheptulose 7-phosphate + D-Glyceraldehyde 3-phosphate <=> D-Erythrose 4-phosphate + D-Fructose 6-phosphate (R08575, EC 2.2.1.2). Catalysed by transaldolase: tal (CPK_ORF00592).
Step 8: D-Erythrose 4-phosphate + D-Xylulose 5-phosphate <=> D-Fructose 6-phosphate + D-Glyceraldehyde 3-phosphate. D-Fructose 6-phosphate + D-Glyceraldehyde 3-phosphate <=> D-Erythrose 4-phosphate + D-Xylulose 5-phosphate (R01067, EC 2.2.1.1). Catalysed by transketolase: tkt.
Step 9: D-Fructose 6-phosphate <=> alpha-D-Glucose 6-phosphate. alpha-D-Glucose 6-phosphate <=> D-Fructose 6-phosphate (R13199, EC 5.3.1.9). Catalysed by glucose-6-phosphate isomerase: pgi (CPK_ORF00452).
Step 10: alpha-D-Glucose 6-phosphate <=> beta-D-Glucose 6-phosphate (R02739, EC 5.3.1.9). Catalysed by glucose-6-phosphate isomerase: pgi.

Further reactions
  D-Fructose 6-phosphate => D-Fructose 1,6-bisphosphate. ATP + D-Fructose 6-phosphate <=> ADP + D-Fructose 1,6-bisphosphate (R00756, EC 2.7.1.11). Catalysed by 6-phosphofructokinase 1: CPK_ORF00713.
  D-Fructose 1,6-bisphosphate <=> D-Glyceraldehyde 3-phosphate. D-Fructose 1,6-bisphosphate <=> Glycerone phosphate + D-Glyceraldehyde 3-phosphate (R01068, EC 4.1.2.13). Catalysed by fructose-bisphosphate aldolase, class I: fbaB (CPK_ORF00790).
  D-Fructose 6-phosphate <=> D-Fructose 1,6-bisphosphate. Diphosphate + D-Fructose 6-phosphate <=> Orthophosphate + D-Fructose 1,6-bisphosphate (R00764, EC 2.7.1.90). Catalysed by diphosphate-dependent phosphofructokinase: CPK_ORF00675.
  alpha-D-Glucose 6-phosphate <=> beta-D-Fructose 6-phosphate (R02740, EC 5.3.1.9). Catalysed by glucose-6-phosphate isomerase: pgi.

This pathway is Pentose phosphate pathway - Chlamydia pneumoniae LPCoLN.
KEGG pathway clp00030
Class: Metabolism > Carbohydrate metabolism

Modules complete in this genome
  Pentose phosphate pathway (Pentose phosphate cycle) (M00004)
  Pentose phosphate pathway, oxidative phase, glucose-6P => ribulose-5P (M00006)
  Pentose phosphate pathway, non-oxidative phase, fructose-6P => ribose-5P (M00007)
